model_aferrooxidans_tese (ruirnunes/MicrobialCommunity): Valine, leucine and isoleucine biosynthesis
Organism: an organism or community that the file does not name
20 reactions and 12 genes.

- (2R,3S)-3-Isopropylmalate ⇌ H2O + 2-Isopropylmaleate in the cytoplasmic. (2R,3S)-3-Isopropylmalate <=> 2-Isopropylmaleate + H2O (EC 4.2.1.33), encoded by Afer_1534 or Afer_1533. KEGG R04001.
- alpha-Isopropylmalate ⇌ H2O + 2-Isopropylmaleate in the cytoplasmic. alpha-Isopropylmalate <=> 2-Isopropylmaleate + H2O (EC 4.2.1.33), encoded by Afer_1534 or Afer_1533. KEGG R03968.
- L-Isoleucine + 2-Oxoglutarate ⇌ (S)-3-Methyl-2-oxopentanoic acid + L-Glutamate in the cytoplasmic. L-Isoleucine + 2-Oxoglutarate <=> (S)-3-Methyl-2-oxopentanoic acid + L-Glutamate (EC 2.6.1.42), encoded by Afer_1537. KEGG R02199.
- L-Valine + 2-Oxoglutarate ⇌ L-Glutamate + 3-Methyl-2-oxobutanoic acid in the cytoplasmic. L-Valine + 2-Oxoglutarate <=> 3-Methyl-2-oxobutanoic acid + L-Glutamate (EC 2.6.1.42, 2.6.1.6), encoded by Afer_1537. KEGG R01214.
- H2O + 3-Methyl-2-oxobutanoic acid + Acetyl-CoA → CoA + alpha-Isopropylmalate in the cytoplasmic. Acetyl-CoA + 3-Methyl-2-oxobutanoic acid + H2O => alpha-Isopropylmalate + CoA (EC 2.3.3.13), encoded by Afer_1529. KEGG R01213.
- L-Leucine + 2-Oxoglutarate ⇌ 4-Methyl-2-oxopentanoate + L-Glutamate in the cytoplasmic. L-Leucine + 2-Oxoglutarate <=> 4-Methyl-2-oxopentanoate + L-Glutamate (EC 2.6.1.42, 2.6.1.67, 2.6.1.6), encoded by Afer_1537. KEGG R01090.
- H2O + Pyruvate + Acetyl-CoA → (R)-2-Methylmalate + CoA in the cytoplasmic. Acetyl-CoA + Pyruvate + H2O => (R)-2-Methylmalate + CoA (EC 2.3.1.182), encoded by Afer_1538. KEGG R07399.
- (R)-2-Methylmalate ⇌ 2-Methylmaleate + H2O in the cytoplasmic. (R)-2-Methylmalate <=> 2-Methylmaleate + H2O (EC 4.2.1.35), encoded by Afer_1533 or Afer_1534. KEGG R03896.
- 2-Methylmaleate + H2O → D-erythro-3-Methylmalate in the cytoplasmic. 2-Methylmaleate + H2O => D-erythro-3-Methylmalate (EC 4.2.1.35), encoded by Afer_1534 or Afer_1533. KEGG R03898.
- D-erythro-3-Methylmalate + NAD+ → 2-Oxobutanoate + CO2 + NADH + H+ in the cytoplasmic. D-erythro-3-Methylmalate + NAD+ => 2-Oxobutanoate + CO2 + NADH + H+ (EC 1.1.1.85), encoded by Afer_1984 or Afer_1536. KEGG R00994.
- 2-Oxobutanoate + Pyruvate → (S)-2-Aceto-2-hydroxybutanoate + CO2 in the cytoplasmic. Pyruvate + 2-Oxobutanoate => (S)-2-Aceto-2-hydroxybutanoate + CO2 (EC 2.2.1.6), encoded by Afer_1547 or Afer_1546 or Afer_1601. KEGG R08648.
- (S)-2-Aceto-2-hydroxybutanoate ⇌ (R)-3-Hydroxy-3-methyl-2-oxopentanoate in the cytoplasmic. (S)-2-Aceto-2-hydroxybutanoate <=> (R)-3-Hydroxy-3-methyl-2-oxopentanoate (EC 1.1.1.86, 5.4.99.3), encoded by Afer_1545. KEGG R05069.
- NADPH + (R)-3-Hydroxy-3-methyl-2-oxopentanoate + H+ → NADP+ + (R)-2,3-Dihydroxy-3-methylpentanoate in the cytoplasmic. (R)-3-Hydroxy-3-methyl-2-oxopentanoate + NADPH + H+ => (R)-2,3-Dihydroxy-3-methylpentanoate + NADP+ (EC 1.1.1.86), encoded by Afer_1545. KEGG R05068.
- (R)-2,3-Dihydroxy-3-methylpentanoate → (S)-3-Methyl-2-oxopentanoic acid + H2O in the cytoplasmic. (R)-2,3-Dihydroxy-3-methylpentanoate => (S)-3-Methyl-2-oxopentanoic acid + H2O (EC 4.2.1.9), encoded by Afer_1548. KEGG R05070.
- 2 Pyruvate → (S)-2-Acetolactate + CO2 in the cytoplasmic. 2 Pyruvate => (S)-2-Acetolactate + CO2 (EC 2.2.1.6), encoded by Afer_1546 or Afer_1547 or Afer_1601. KEGG R00226.
- (S)-2-Acetolactate ⇌ 3-Hydroxy-3-methyl-2-oxobutanoic acid in the cytoplasmic. (S)-2-Acetolactate <=> 3-Hydroxy-3-methyl-2-oxobutanoic acid (EC 1.1.1.86, 5.4.99.3), encoded by Afer_1545. KEGG R05071.
- NADPH + 3-Hydroxy-3-methyl-2-oxobutanoic acid + H+ → NADP+ + (R)-2,3-Dihydroxy-3-methylbutanoate in the cytoplasmic. 3-Hydroxy-3-methyl-2-oxobutanoic acid + NADPH + H+ => (R)-2,3-Dihydroxy-3-methylbutanoate + NADP+ (EC 1.1.1.86), encoded by Afer_1545. KEGG R04440.
- (R)-2,3-Dihydroxy-3-methylbutanoate → H2O + 3-Methyl-2-oxobutanoic acid in the cytoplasmic. (R)-2,3-Dihydroxy-3-methylbutanoate => 3-Methyl-2-oxobutanoic acid + H2O (EC 4.2.1.9), encoded by Afer_1548. KEGG R04441.
- (2R,3S)-3-Isopropylmalate + NAD+ → (2S)-2-Isopropyl-3-oxosuccinate + NADH + H+ in the cytoplasmic. (2R,3S)-3-Isopropylmalate + NAD+ => (2S)-2-Isopropyl-3-oxosuccinate + NADH + H+ (EC 1.1.1.85), encoded by Afer_1536 or Afer_1984. KEGG R04426.
- (2S)-2-Isopropyl-3-oxosuccinate → CO2 + 4-Methyl-2-oxopentanoate in the cytoplasmic. (2S)-2-Isopropyl-3-oxosuccinate => 4-Methyl-2-oxopentanoate + CO2 (EC 1.1.1.85), encoded by Afer_1536 or Afer_1984. KEGG R01652.